AGORA2 Streptococcus agalactiae GB00279: Purine catabolism
Organism: Streptococcus agalactiae GB00279
14 reactions and 17 genes.

- 5-amino-1-(5-phospho-D-ribosyl)imidazole-4-carboxylate + H+ → 5-amino-1-(5-phospho-D-ribosyl)imidazole + CO2 in the cytosol. 5aizc decarboxylase (EC 4.1.1.21), encoded by (SAG0323_RS117145 and SAG0323_RS117140) or SAG0323_RS117140 or SAG0323_RS117145.
- 5-Hydroxyisourate + H2O ⇌ 5-Hydroxy-2-oxo-4-ureido-2,5-dihydro-1H-imidazole-5-carboxylate + H+ in the cytosol. 5-Hydroxyisourate amidohydrolase, encoded by WP_000275479.1 or SAG0323_RS117805.
- Adenosine + H2O + H+ → Inosine + Ammonium in the cytosol. Adenosine Deaminase (EC 3.5.4.4), encoded by WP_000189639.1 or SAG0323_RS115560.
- Inosine + phosphate ⇌ Hypoxanthine + alpha-D-Ribose 1-phosphate in the cytosol. Purine-Nucleoside Phosphorylase (Inosine) (EC 2.4.2.1, 2.4.2.15), encoded by (SAG0323_RS118180 or SAG0323_RS118170) or (WP_000173383.1 or WP_001866071.1 or deoD [WP_000022113.1]).
- Deoxyinosine + phosphate ⇌ 2-Deoxy-D-ribose 1-phosphate + Hypoxanthine in the cytosol. Purine-Nucleoside Phosphorylase (Deoxyinosine) (EC 2.4.2.1, 2.4.2.4), encoded by (SAG0323_RS118170 or SAG0323_RS118180) or (WP_001866071.1 or WP_000173383.1 or deoD [WP_000022113.1]).
- 2-deoxyadenosine + phosphate ⇌ 2-Deoxy-D-ribose 1-phosphate + Adenine in the cytosol. Purine-Nucleoside Phosphorylase (Deoxyadenosine) (EC 2.4.2.1), encoded by (SAG0323_RS118170 or SAG0323_RS118180) or (deoD [WP_000022113.1] or WP_000173383.1 or WP_001866071.1).
- Deoxyguanosine + phosphate ⇌ 2-Deoxy-D-ribose 1-phosphate + Guanine in the cytosol. Purine-Nucleoside Phosphorylase (Deoxyguanosine) (EC 2.4.2.1, 2.4.2.4), encoded by (SAG0323_RS118180 or SAG0323_RS118170) or (deoD [WP_000022113.1] or WP_001866071.1 or WP_000173383.1).
- Guanine + H2O + H+ → Ammonium + Xanthine in the cytosol. Guanine Deaminase (EC 3.5.4.3), encoded by SAG0323_RS115560 or WP_000189639.1.
- H2O + Xanthine ⇌ 5-Ureido-4-imidazole carboxylate + H+ in the cytosol. Xanthine hydrolysis, encoded by SAG0323_RS120310.
- 5-Phospho-alpha-D-ribose 1-diphosphate + Xanthine → Diphosphate + Xanthosine 5-phosphate in the cytosol. xanthine phosphoribosyltransferase (EC 2.4.2.22, 2.4.2.8), encoded by (SAG0323_RS116930 or hpt [WP_000892188.1]) or (SAG0323_RS117625 or QOR44_RS05425 [WP_000770389.1]).
- Guanosine + phosphate ⇌ Guanine + alpha-D-Ribose 1-phosphate in the cytosol. Purine-Nucleoside Phosphorylase (Guanosine) (EC 2.4.2.1, 2.4.2.15), encoded by (SAG0323_RS118170 or SAG0323_RS118180) or (deoD [WP_000022113.1] or WP_001866071.1 or WP_000173383.1).
- Nebularine + phosphate ⇌ Purine + alpha-D-Ribose 1-phosphate in the cytosol. Purine nucleoside:orthophosphate ribosyltransferase, encoded by deoD [WP_000022113.1] or WP_000173383.1 or WP_001866071.1.
- N-Formimidoylglycine ⇌ 4-Imidazolone + H2O + H+ in the cytosol. N-Formiminoglycine hydroxylase, encoded by SAG0323_RS120310.
- H2O + IMP → Inosine + phosphate in the cytosol. 5-Nucleotidase (IMP) (EC 3.1.3.5, 3.1.3.99), encoded by SAG0323_RS114360.

Genes: SAG0323_RS117145, SAG0323_RS117140, WP_000275479.1, SAG0323_RS117805, WP_000189639.1, SAG0323_RS115560, SAG0323_RS120310, SAG0323_RS114360, deoD, WP_000173383.1, WP_001866071.1, SAG0323_RS118170, SAG0323_RS118180, SAG0323_RS116930, hpt, SAG0323_RS117625, QOR44_RS05425